Pathway: Tryptophan metabolism - Burkholderia thailandensis 2003015869
KEGG pathway btha00380
Organism: Burkholderia thailandensis 2003015869 (Prokaryotes > Bacteria > Betaproteobacteria > Burkholderia)
Derived from the reference map by orthology, which does not show that the pathway is active here.
Class: Metabolism > Amino acid metabolism

Reactions:
L-Tryptophan => L-Formylkynurenine. L-Tryptophan + Oxygen <=> L-Formylkynurenine (R00678, EC 1.13.11.11). Catalysed by tryptophan 2,3-dioxygenase: DR62_1907.
L-Formylkynurenine => L-Kynurenine. L-Formylkynurenine + H2O <=> Formate + L-Kynurenine (R01959, EC 3.5.1.9). Catalysed by arylformamidase: DR62_1909.
3-Hydroxy-L-kynurenine => 3-Hydroxyanthranilate. 3-Hydroxy-L-kynurenine + H2O <=> 3-Hydroxyanthranilate + L-Alanine (R02668, EC 3.7.1.3). Catalysed by kynureninase: DR62_1908.
3-Hydroxyanthranilate => Cinnavalininate. 2 3-Hydroxyanthranilate + 4 Oxygen <=> Cinnavalininate + 2 Superoxide + 2 Hydrogen peroxide + 2 H+ (R02670, EC 1.11.1.21, 1.11.1.6). Catalysed by catalase: DR62_1259; catalase-peroxidase: DR62_584.
Indole-3-acetaldehyde => Indole-3-acetate. Indole-3-acetaldehyde + NAD+ + H2O <=> Indole-3-acetate + NADH + H+ (R02678, EC 1.2.1.3). Catalysed by aldehyde dehydrogenase (NAD+): DR62_2088, DR62_2965.
(Indol-3-yl)acetamide => Indole-3-acetate. (Indol-3-yl)acetamide + H2O <=> Indole-3-acetate + Ammonia (R03096, EC 3.5.1.4, 3.5.1.-). Catalysed by amidase: DR62_1050, DR62_2285, DR62_3511, DR62_3520, DR62_4843, DR62_5238; indoleacetamide hydrolase: DR62_4720.
L-Formylkynurenine => Formylanthranilate. L-Formylkynurenine + H2O <=> Formylanthranilate + L-Alanine (R03936, EC 3.7.1.3). Catalysed by kynureninase: DR62_1908.
Formylanthranilate => Anthranilate. Formylanthranilate + H2O <=> Formate + Anthranilate (R00988, EC 3.5.1.9). Catalysed by arylformamidase: DR62_1909.
L-Kynurenine => Anthranilate. L-Kynurenine + H2O <=> Anthranilate + L-Alanine (R00987, EC 3.7.1.3). Catalysed by kynureninase: DR62_1908.
2-Oxoadipate => Glutaryl-CoA. 2-Oxoadipate + CoA + NAD+ <=> Glutaryl-CoA + CO2 + NADH + H+ (R01933, EC 1.2.1.-). Catalysed by dihydrolipoyl dehydrogenase: DR62_2686, DR62_3343, DR62_4818; 2-oxoglutarate dehydrogenase E2 component (dihydrolipoamide succinyltransferase): DR62_2685.
Glutaryl-CoA => Crotonoyl-CoA. Glutaryl-CoA + Electron-transferring flavoprotein <=> Crotonoyl-CoA + Reduced electron-transferring flavoprotein + CO2 (R02488, EC 1.3.8.6). Catalysed by glutaryl-CoA dehydrogenase: DR62_472.
Crotonoyl-CoA => (S)-3-Hydroxybutanoyl-CoA. (S)-3-Hydroxybutanoyl-CoA <=> Crotonoyl-CoA + H2O (R03026, EC 4.2.1.17). Catalysed by enoyl-CoA hydratase: DR62_767; 3-hydroxyacyl-CoA dehydrogenase / enoyl-CoA hydratase / 3-hydroxybutyryl-CoA epimerase: DR62_1251.
(S)-3-Hydroxybutanoyl-CoA => Acetoacetyl-CoA. (S)-3-Hydroxybutanoyl-CoA + NAD+ <=> Acetoacetyl-CoA + NADH + H+ (R01975, EC 1.1.1.35). Catalysed by 3-hydroxyacyl-CoA dehydrogenase / enoyl-CoA hydratase / 3-hydroxybutyryl-CoA epimerase: DR62_1251.
Acetoacetyl-CoA => Acetyl-CoA. 2 Acetyl-CoA <=> CoA + Acetoacetyl-CoA (R00238, EC 2.3.1.9). Catalysed by acetyl-CoA C-acetyltransferase: DR62_1250, DR62_1538, DR62_2975, DR62_2980.
5-Hydroxy-N-formylkynurenine => 5-Hydroxykynurenine. 5-Hydroxy-N-formylkynurenine + H2O <=> 5-Hydroxykynurenine + Formate (R04911, EC 3.5.1.9). Catalysed by arylformamidase: DR62_1909.
5-Hydroxyindoleacetaldehyde => 5-Hydroxyindoleacetate. 5-Hydroxyindoleacetaldehyde + NAD+ + H2O <=> 5-Hydroxyindoleacetate + H+ + NADH (R04903, EC 1.2.1.3). Catalysed by aldehyde dehydrogenase (NAD+): DR62_2088, DR62_2965.
